# Cardiolipin Biosynthesis CL(a-13:0/18:2(9Z,11Z)/i-12:0/i-22:0)[rac] (SMP0406599)

Organism: Mus musculus
Category: Metabolite Pathway / Metabolic

## Summary
Cardiolipin (CL) is an important component of the inner mitochondrial membrane where it constitutes about 20% of the total lipid composition. It is essential for the optimal function of numerous enzymes that are involved in mitochondrial energy metabolism (Wikipedia). Cardiolipin biosynthesis occurs mainly in the mitochondria, but there also exists an alternative synthesis route for CDP-diacylglycerol that takes place in the endoplasmic reticulum. This second route may supplement this pathway. All membrane-localized enzymes are coloured dark green in the image. First, dihydroxyacetone phosphate (or glycerone phosphate) from glycolysis is used by the cytosolic enzyme glycerol-3-phosphate dehydrogenase [NAD(+)] to synthesize sn-glycerol 3-phosphate. Second, the mitochondrial outer membrane enzyme glycerol-3-phosphate acyltransferase esterifies an acyl-group to the sn-1 position of sn-glycerol 3-phosphate to form 1-acyl-sn-glycerol 3-phosphate (lysophosphatidic acid or LPA). Third, the enzyme 1-acyl-sn-glycerol-3-phosphate acyltransferase converts LPA into phosphatidic acid (PA or 1,2-diacyl-sn-glycerol 3-phosphate) by esterifying an acyl-group to the sn-2 position of the glycerol backbone. PA is then transferred to the inner mitochondrial membrane to continue cardiolipin synthesis. Fourth, magnesium-dependent phosphatidate cytidylyltransferase catalyzes the conversion of PA into CDP-diacylglycerol. Fifth, CDP-diacylglycerol--glycerol-3-phosphate 3-phosphatidyltransferase synthesizes phosphatidylglycerophosphate (PGP). Sixth, phosphatidylglycerophosphatase and protein-tyrosine phosphatase dephosphorylates PGP to form phosphatidylglycerol (PG). Last, cardiolipin synthase catalyzes the synthesis of cardiolipin by transferring a phosphatidyl group from a second CDP-diacylglycerol to PG. It requires a divalent metal cation cofactor.

## Proteins
Glycerol-3-phosphate dehydrogenase [NAD(+)], cytoplasmic (Gpd1, P13707); Glycerol-3-phosphate dehydrogenase [NAD(+)], cytoplasmic (Gpd1, Q5DTS5); 1-Acyl-sn-glycerol-3-phosphate acyltransferase epsilon (Agpat5, Q9D1E8); 1-acyl-sn-glycerol-3-phosphate acyltransferase epsilon (Agpat5, Q8CGN6); Phosphatidate cytidylyltransferase 2 (Cds2, Q99L43); Phosphatidate cytidylyltransferase 2 (Cds2, Q6NSU1); CDP-diacylglycerol--glycerol-3-phosphate 3-phosphatidyltransferase, mitochondrial (Pgs1, Q8BHF7); CDP-diacylglycerol--glycerol-3-phosphate 3-phosphatidyltransferase, mitochondrial (Pgs1, Q8R4R7); Phosphatidylglycerophosphatase and protein-tyrosine phosphatase 1 (Ptpmt1, Q66GT5); Phosphatidylglycerophosphatase and protein-tyrosine phosphatase 1 (Ptpmt1, Q9D622); Glycerol-3-phosphate acyltransferase; Cardiolipin synthase

## Genes in the diagram
Gpam, Crls1

## Metabolites
(9Z,11Z)-Octadecadienoyl-CoA; Anteisotridecanoyl-CoA; CDP-DG(a-13:0/18:2(9Z,11Z)); CDP-DG(i-12:0/i-22:0); Coenzyme A; Cytidine monophosphate; Cytidine triphosphate; Dihydroxyacetone phosphate; Glycerol 3-phosphate; Hydrogen Ion; LysoPA(a-13:0/0:0); NAD; NADH; PA(a-13:0/18:2(9Z,11Z)); PG(16:0/16:0); PGP(a-13:0/18:2(9Z,11Z)); Phosphate; Pyrophosphate; Water

## Reactions among these elements
1. Dihydroxyacetone phosphate + NADH => Glycerol 3-phosphate + NAD; enzyme: Glycerol-3-phosphate dehydrogenase [NAD(+)], cytoplasmic (Gpd1)
2. Anteisotridecanoyl-CoA + Glycerol 3-phosphate => Coenzyme A + LysoPA(a-13:0/0:0); enzyme: Glycerol-3-phosphate acyltransferase
3. LysoPA(a-13:0/0:0) + (9Z,11Z)-Octadecadienoyl-CoA => PA(a-13:0/18:2(9Z,11Z)) + Coenzyme A; enzyme: 1-Acyl-sn-glycerol-3-phosphate acyltransferase epsilon
4. Cytidine triphosphate + PA(a-13:0/18:2(9Z,11Z)) => Pyrophosphate + CDP-DG(a-13:0/18:2(9Z,11Z)); enzyme: Phosphatidate cytidylyltransferase 2
5. CDP-DG(a-13:0/18:2(9Z,11Z)) + Glycerol 3-phosphate => PGP(a-13:0/18:2(9Z,11Z)) + Cytidine monophosphate; enzyme: CDP-diacylglycerol--glycerol-3-phosphate 3-phosphatidyltransferase, mitochondrial

## References
PMID 3027100, PMID 3755721, PMID 3015943, PMID 1721057, PMID 16682971, PMID 16141072